A KEGG organism pathway
Organism: Sphingobium sp. WTD-1 (Prokaryotes > Bacteria > Alphaproteobacteria > Sphingobium)
Projected from a reference pathway through KEGG orthologs, so not all of it need apply to this organism.
Only part of this genome's gene assignments is listed here.

[Interactions and regulation (reference wiring, genes placed by orthology)]
  N6H05_05150 [acrA]/N6H05_07270 [acrA] binds N6H05_23095 [tolC]/N6H05_26280 [tolC].

[Genes]
  N6H05_05150: efflux RND transporter periplasmic adaptor subunit [K03585]
  N6H05_07270: efflux RND transporter periplasmic adaptor subunit [K03585]
  N6H05_01045: peptidylprolyl isomerase [K03767; EC 5.2.1.8]
  N6H05_23095: TolC family outer membrane protein [K12340]
  N6H05_26280: TolC family protein [K12340]
  mprF (N6H05_19005): phosphatidylglycerol lysyltransferase [K14205; EC 2.3.2.3]

The pathway described above: Cationic antimicrobial peptide (CAMP) resistance - Sphingobium sp. WTD-1
KEGG pathway spwt01503
Class: Human Diseases > Drug resistance: antimicrobial
